Lactobacillus reuteri strain 1366 (Tjmoutinho/Lactobacillus): Propanoate metabolism
Organism: Limosilactobacillus reuteri
9 reactions and 17 genes.
The model file names no subsystems; reactions are grouped by the subsystem or pathway that their identifiers have in BiGG, VMH, KEGG or MetaCyc, so a group may be only a fragment of its pathway.

reaction | equation | compartment | EC | gene rule | PMID
rxn00678_c: (S)-2-Methyl-3-oxopropanoyl-CoA:pyruvate carboxyltransferase | Pyruvate + D-methylmalonyl-CoA <=> Oxaloacetate + Propionyl-CoA | cytosol | 2.1.3.1 | 1598_._291_._peg_._492 | -
rxn00258_c: Malonyl-CoA:pyruvate carboxytransferase | Pyruvate + Malonyl-CoA <=> Acetyl-CoA + Oxaloacetate | cytosol | 2.1.3.1 | 1598_._291_._peg_._492 | -
rxn00670_c: propanoyl-CoA:phosphate propanoyltransferase | Phosphate + Propionyl-CoA <=> CoA + Propionyl phosphate | cytosol | 2.3.1.-, 2.3.1.222, 2.3.1.8 | 1598_._291_._peg_._1604 | -
rxn00985_c: ATP:propanoate phosphotransferase | ATP + Propionate <=> ADP + Propionyl phosphate | cytosol | 2.7.2.1, 2.7.2.15 | 1598_._291_._peg_._1894 | -
rxn01709_c: Propane-1,2-diol hydro-lyase | 1,2-Propanediol => H2O + Propanal | cytosol | 4.2.1.28 | 1598_._291_._peg_._1754 or 1598_._291_._peg_._1752 or 1598_._291_._peg_._1753 | -
rxn01710_c: Propane-1,3-diol:NAD+ 1-oxidoreductase | NADH + H+ + Propanal <=> NAD + Optal | cytosol | 1.1.1.1, 1.1.1.202 | 1598_._291_._peg_._1466 | -
rxn00532_c: 3-oxopropanoate:NADP+ oxidoreductase (CoA-malonylating) | NADP + CoA + 3-Oxopropanoate <=> NADPH + H+ + Malonyl-CoA | cytosol | 1.2.1.-, 1.2.1.18, 1.2.1.75 | 1598_._291_._peg_._290 | -
rxn00741_c: 2-Hydroxybutyrate:NAD+ oxidoreductase | NAD + 2-Hydroxybutyrate <=> NADH + H+ + 2-Oxobutyrate | cytosol | 1.1.1.27 | 1598_._291_._peg_._1326 or 1598_._291_._peg_._135 or 1598_._291_._peg_._1566 or 1598_._291_._peg_._1668 or 1598_._291_._peg_._1671 or 1598_._291_._peg_._1797 or 1598_._291_._peg_._1852 or 1598_._291_._peg_._406 or 1598_._291_._peg_._721 | -
rxn04794_c: propanoyl-CoA:formate C-propanoyltransferase | CoA + 2-Oxobutyrate => Formate + Propionyl-CoA | cytosol | 2.3.1.-, 2.3.1.54 | - | -